One subsystem of AGORA2 Enterococcus faecium UAA210, a genome-scale metabolic model of Enterococcus faecium UAA210, version 2.01: 4 reactions and 2 genes.

- glycochenodeoxycholate + H2O => chenodeoxycholate + Glycine + H+ in the extracellular space. Glycochenodeoxycholate hydrolysis by bile salt hydrolase (EC 3.5.1.24), encoded by 1158635.3.1550.peg or 1158635.3.2292.peg.
- glycocholate + H2O => Cholate + Glycine + H+ in the extracellular space. Glycocholate hydrolysis by bile salt hydrolase (EC 3.5.1.24), encoded by 1158635.3.1550.peg or 1158635.3.2292.peg.
- H2O + taurochenodeoxycholate => chenodeoxycholate + H+ + Taurine in the extracellular space. Taurochenodeoxycholate hydrolysis by bile salt hydrolase (EC 3.5.1.24, EC 3.5.1.74), encoded by 1158635.3.1550.peg or 1158635.3.2292.peg.
- H2O + taurocholate => Cholate + H+ + Taurine in the extracellular space. Taurocholate hydrolysis by bile salt hydrolase (EC 3.5.1.24), encoded by 1158635.3.1550.peg or 1158635.3.2292.peg.

Subsystem: Bile acid metabolism